De Novo Triacylglycerol Biosynthesis TG(21:0/13:0/a-15:0) (SMP0035332, PW036234)

Organism: Homo sapiens
Category: Metabolic

Description
A triglyceride (TG, triacylglycerol, TAG, or triacylglyceride) is an ester derived from glycerol and three fatty acids. Triglycerides are the main constituents of body fat in humans and other animals, as well as vegetable fat. They are also present in the blood to enable the bidirectional transference of adipose fat and blood glucose from the liver, and are a major component of human skin oils. (Wikipedia) De novo biosynthesis of triglycerides is also known as the phosphatidic acid pathway, and it is mainly associated with the liver and adipose tissue. All membrane-localized enzymes are coloured dark green in the image. First, dihydroxyacetone phosphate (or glycerone phosphate) from glycolysis is used by the cytosolic enzyme glycerol-3-phosphate dehydrogenase [NAD(+)] to synthesize sn-glycerol 3-phosphate. Second, the mitochondrial outer membrane enzyme glycerol-3-phosphate acyltransferase esterifies an acyl-group to the sn-1 position of sn-glycerol 3-phosphate to form 1-acyl-sn-glycerol 3-phosphate (lysophosphatidic acid or LPA). The next three steps are localized to the endoplasmic reticulum membrane. The enzyme 1-acyl-sn-glycerol-3-phosphate acyltransferase converts LPA into phosphatidic acid (1,2-diacyl-sn-glycerol 3-phosphate) by esterifying an acyl-group to the sn-2 position of the glycerol backbone. Next, magnesium-dependent phosphatidate phosphatase catalyzes the conversion of phosphatidic acid into diacylglycerol. Last, the enzyme diacylglycerol O-acyltransferase synthesizes triacylglycerol from diacylglycerol and a fatty acyl-CoA.

Proteins
Glycerol-3-phosphate acyltransferase 1, mitochondrial (GPAM, Q9HCL2); Glycerol-3-phosphate dehydrogenase [NAD(+)], cytoplasmic (GPD1, P21695); 1-acyl-sn-glycerol-3-phosphate acyltransferase alpha (AGPAT1, Q99943); Diacylglycerol O-acyltransferase 1 (DGAT1, O75907); Phosphatidate phosphatase LPIN1 (LPIN1, Q14693)

Metabolites
Anteisopentadecanoyl-CoA; Coenzyme A; DG(21:0/13:0/0:0); Dihydroxyacetone phosphate; Glycerol 3-phosphate; Heneicosanoyl-CoA; Hydrogen Ion; LPA(21:0/0:0); NAD; NADH; PA(21:0/13:0); Phosphate; TG(21:0/13:0/a-15:0); Tridecanoyl-CoA; Water

Reactions and transport
1. NADH + Dihydroxyacetone phosphate + Hydrogen Ion => NAD + Glycerol 3-phosphate; catalysed by Glycerol-3-phosphate dehydrogenase [NAD(+)], cytoplasmic (GPD1)
2. Heneicosanoyl-CoA + Glycerol 3-phosphate => Coenzyme A + LPA(21:0/0:0); catalysed by Glycerol-3-phosphate acyltransferase 1, mitochondrial (GPAM)
3. LPA(21:0/0:0) + Tridecanoyl-CoA => Coenzyme A + PA(21:0/13:0); catalysed by 1-acyl-sn-glycerol-3-phosphate acyltransferase alpha (AGPAT1)
4. Water + PA(21:0/13:0) => Phosphate + DG(21:0/13:0/0:0); catalysed by Phosphatidate phosphatase LPIN1 (LPIN1)
5. Anteisopentadecanoyl-CoA + DG(21:0/13:0/0:0) => Coenzyme A + TG(21:0/13:0/a-15:0); catalysed by Diacylglycerol O-acyltransferase 1 (DGAT1)

Linked pathways
Glycolysis via Dihydroxyacetone phosphate

References
PMID 18238778, PMID 21873652, PMID 16214399, PMID 8944226, PMID 24549054, PMID 7772607, PMID 14702039, PMID 17974005